Nucleotide metabolism - Streptomyces atratus
KEGG pathway sata01232
Organism: Streptomyces atratus (Prokaryotes > Bacteria > Actinomycetota > Streptomyces)
Projected from a reference pathway through KEGG orthologs, so not all of it need apply to this organism.
Only part of this genome's gene assignments is listed here.
Class: Pathway map

## Deoxyribonucleotide biosynthesis, ADP/GDP/CDP/UDP => dATP/dGTP/dCTP/dUTP (module M00053, complete in this genome)
1. ADP => dADP. dADP + Thioredoxin disulfide + H2O <=> Thioredoxin + ADP (R02017, EC 1.17.4.1). Catalysed by ribonucleoside-diphosphate reductase alpha chain: C5746_27700, C5746_30805; ribonucleoside-diphosphate reductase beta chain: C5746_27695.
2. dADP <=> dATP. ATP + dADP <=> ADP + dATP (R01137, EC 2.7.4.6). Catalysed by nucleoside-diphosphate kinase: C5746_14055.
3. New starting compound: GDP => dGDP. dGDP + Thioredoxin disulfide + H2O <=> GDP + Thioredoxin (R02019, EC 1.17.4.1). Catalysed by ribonucleoside-diphosphate reductase alpha chain: C5746_27700, C5746_30805; ribonucleoside-diphosphate reductase beta chain: C5746_27695.
4. dGDP <=> dGTP. ATP + dGDP <=> ADP + dGTP (R01857, EC 2.7.4.6). Catalysed by nucleoside-diphosphate kinase: C5746_14055.
5. New starting compound: CDP => dCDP. dCDP + Thioredoxin disulfide + H2O <=> Thioredoxin + CDP (R02024, EC 1.17.4.1). Catalysed by ribonucleoside-diphosphate reductase alpha chain: C5746_27700, C5746_30805; ribonucleoside-diphosphate reductase beta chain: C5746_27695.
6. dCDP <=> dCTP. ATP + dCDP <=> ADP + dCTP (R02326, EC 2.7.4.6). Catalysed by nucleoside-diphosphate kinase: C5746_14055.
7. New starting compound: UDP <=> dUDP. dUDP + Thioredoxin disulfide + H2O <=> Thioredoxin + UDP (R02018, EC 1.17.4.1). Catalysed by ribonucleoside-diphosphate reductase alpha chain: C5746_27700, C5746_30805; ribonucleoside-diphosphate reductase beta chain: C5746_27695.
8. dUDP <=> dUTP. ATP + dUDP <=> ADP + dUTP (R02331, EC 2.7.4.6). Catalysed by nucleoside-diphosphate kinase: C5746_14055.

## Pyrimidine deoxyribonucleotide biosynthesis, UDP => dTTP (module M00938, complete in this genome)
1. UDP <=> dUDP. Reaction R02018 (C5746_27700, C5746_30805, C5746_27695), as in step 7 of module M00053.
2. dUDP <=> dUTP. Reaction R02331 (C5746_14055), as in step 8 of module M00053.
3. dUTP => dUMP. dUTP + H2O <=> dUMP + Diphosphate (R02100, EC 3.6.1.23). Catalysed by dUTP diphosphatase: C5746_31190.
4. dUMP => dTMP. 5,10-Methylenetetrahydrofolate + dUMP + NADPH + H+ <=> Tetrahydrofolate + dTMP + NADP+ (R06613, EC 2.1.1.148). Catalysed by thymidylate synthase (FAD): C5746_30495.
5. dTMP => dTDP. ATP + dTMP <=> ADP + dTDP (R02094, EC 2.7.4.9). Catalysed by dTMP kinase: tmk (C5746_19095).
6. dTDP <=> dTTP. ATP + dTDP <=> ADP + dTTP (R02093, EC 2.7.4.6). Catalysed by nucleoside-diphosphate kinase: C5746_14055.

## Guanine ribonucleotide biosynthesis, IMP => GDP,GTP (module M00050, complete in this genome)
1. IMP => Xanthosine 5'-phosphate. IMP + NAD+ + H2O <=> Xanthosine 5'-phosphate + NADH + H+ (R01130, EC 1.1.1.205). Catalysed by IMP dehydrogenase: C5746_25190, C5746_25195.
2. Xanthosine 5'-phosphate => GMP. ATP + Xanthosine 5'-phosphate + Ammonia <=> AMP + Diphosphate + GMP (R01230, EC 6.3.5.2). Catalysed by GMP synthase (glutamine-hydrolysing): C5746_25260. Alternatively: ATP + Xanthosine 5'-phosphate + L-Glutamine + H2O <=> AMP + Diphosphate + GMP + L-Glutamate (R01231, EC 6.3.5.2). Catalysed by GMP synthase (glutamine-hydrolysing): C5746_25260.
3. GMP <=> GDP. ATP + GMP <=> ADP + GDP (R00332, EC 2.7.4.8). Catalysed by guanylate kinase: C5746_07830, C5746_34925.
4. GDP <=> GTP. ATP + GDP <=> ADP + GTP (R00330, EC 2.7.4.6). Catalysed by nucleoside-diphosphate kinase: C5746_14055.

## Pyrimidine ribonucleotide biosynthesis, UMP => UDP/UTP,CDP/CTP (module M00052, complete in this genome)
1. UMP <=> UDP. ATP + UMP <=> ADP + UDP (R00158, EC 2.7.4.22). Catalysed by uridylate kinase: C5746_29980.
2. UDP <=> UTP. ATP + UDP <=> ADP + UTP (R00156, EC 2.7.4.6). Catalysed by nucleoside-diphosphate kinase: C5746_14055.
3. UTP => CTP. ATP + UTP + Ammonia <=> ADP + Orthophosphate + CTP (R00571, EC 6.3.4.2). Catalysed by CTP synthase: C5746_09680. Alternatively: ATP + UTP + L-Glutamine + H2O <=> ADP + Orthophosphate + CTP + L-Glutamate (R00573, EC 6.3.4.2). Catalysed by CTP synthase: C5746_09680.
4. CTP <=> CDP. ATP + CDP <=> ADP + CTP (R00570, EC 2.7.4.6). Catalysed by nucleoside-diphosphate kinase: C5746_14055.

## Adenine ribonucleotide degradation, AMP => Urate (module M00958, complete in this genome)
1. AMP => IMP. Reaction R00181.
2. IMP => Inosine. IMP + H2O <=> Inosine + Orthophosphate (R01126, EC 3.1.3.5). Catalysed by 5'-nucleotidase: C5746_09030; 5'-nucleotidase: C5746_15355.
3. From the substrate of step 1: AMP => Adenosine. AMP + H2O <=> Adenosine + Orthophosphate (R00183, EC 3.1.3.5). Catalysed by 5'-nucleotidase: C5746_09030; 5'-nucleotidase: C5746_15355.
4. Adenosine => Inosine. Adenosine + H2O <=> Inosine + Ammonia (R01560, EC 3.5.4.4). Catalysed by adenosine deaminase: add (C5746_04470), C5746_22975, C5746_25790; purine-nucleoside/S-methyl-5'-thioadenosine phosphorylase / adenosine deaminase: pgeF (C5746_11400).
5. Inosine <=> Hypoxanthine. Inosine + Orthophosphate <=> Hypoxanthine + alpha-D-Ribose 1-phosphate (R01863, EC 2.4.2.1). Catalysed by purine-nucleoside phosphorylase: C5746_25900; purine-nucleoside/S-methyl-5'-thioadenosine phosphorylase / adenosine deaminase: pgeF.
6. Hypoxanthine => Xanthine. Hypoxanthine + NAD+ + H2O <=> Xanthine + NADH + H+ (R01768, EC 1.17.1.4). Catalysed by xanthine dehydrogenase YagR molybdenum-binding subunit: C5746_03290, C5746_41170; xanthine dehydrogenase YagS FAD-binding subunit: C5746_03295, C5746_41175; xanthine dehydrogenase YagT iron-sulfur-binding subunit: C5746_03300.
7. Xanthine => Urate. Xanthine + NAD+ + H2O <=> Urate + NADH + H+ (R02103, EC 1.17.1.4). Catalysed by xanthine dehydrogenase YagR molybdenum-binding subunit: C5746_03290, C5746_41170; xanthine dehydrogenase YagS FAD-binding subunit: C5746_03295, C5746_41175; xanthine dehydrogenase YagT iron-sulfur-binding subunit: C5746_03300.

## Adenine ribonucleotide biosynthesis, IMP => ADP,ATP (module M00049, complete in this genome)
1. IMP => N6-(1,2-Dicarboxyethyl)-AMP. GTP + IMP + L-Aspartate <=> GDP + Orthophosphate + N6-(1,2-Dicarboxyethyl)-AMP (R01135, EC 6.3.4.4). Catalysed by adenylosuccinate synthase: C5746_19530.
2. N6-(1,2-Dicarboxyethyl)-AMP => AMP. N6-(1,2-Dicarboxyethyl)-AMP <=> Fumarate + AMP (R01083, EC 4.3.2.2). Catalysed by adenylosuccinate lyase: C5746_06755.
3. AMP <=> ADP. ATP + AMP <=> 2 ADP (R00127, EC 2.7.4.3). Catalysed by adenylate kinase: C5746_24850.
4. ADP <=> ATP. ATP + NDP <=> ADP + Nucleoside triphosphate (R00331, EC 2.7.4.6). Catalysed by nucleoside-diphosphate kinase: C5746_14055.

## Guanine ribonucleotide degradation, GMP => Urate (module M00959, partly present)
1. GMP => Guanosine. GMP + H2O <=> Guanosine + Orthophosphate (R01227, EC 3.1.3.5). Catalysed by 5'-nucleotidase: C5746_09030; 5'-nucleotidase: C5746_15355.
2. Guanosine <=> Guanine. Guanosine + Orthophosphate <=> Guanine + alpha-D-Ribose 1-phosphate (R02147, EC 2.4.2.1). Catalysed by purine-nucleoside phosphorylase: C5746_25900; purine-nucleoside/S-methyl-5'-thioadenosine phosphorylase / adenosine deaminase: pgeF.
3. Guanine => Xanthine. Reaction R01676.
4. Xanthine => Urate. Reaction R02103 (C5746_03290, C5746_41170, C5746_03295, C5746_41175, C5746_03300), as in step 7 of module M00958.

## Further reactions
- Adenine <=> AMP. AMP + Diphosphate <=> Adenine + 5-Phospho-alpha-D-ribose 1-diphosphate (R00190, EC 2.4.2.7). Catalysed by adenine phosphoribosyltransferase: C5746_08010.
- Adenine => Hypoxanthine. Adenine + H2O <=> Hypoxanthine + Ammonia (R01244, EC 3.5.4.2). Catalysed by adenine deaminase: C5746_13720.
- Hypoxanthine => IMP. IMP + Diphosphate <=> Hypoxanthine + 5-Phospho-alpha-D-ribose 1-diphosphate (R01132, EC 2.4.2.8). Catalysed by hypoxanthine phosphoribosyltransferase: hpt (C5746_18910).
- GMP => IMP. IMP + Ammonia + NADP+ <=> GMP + NADPH + H+ (R01134, EC 1.7.1.7). Catalysed by GMP reductase: C5746_07775.
- dGTP => Deoxyguanosine. dGTP + H2O <=> Deoxyguanosine + Triphosphate (R01856, EC 3.1.5.1). Catalysed by dGTPase: C5746_13475.
- dGMP => Deoxyguanosine. dGMP + H2O <=> Deoxyguanosine + Orthophosphate (R01968, EC 3.1.3.5). Catalysed by 5'-nucleotidase: C5746_09030; 5'-nucleotidase: C5746_15355.
- Deoxyguanosine <=> Guanine. Deoxyguanosine + Orthophosphate <=> Guanine + 2-Deoxy-D-ribose 1-phosphate (R01969, EC 2.4.2.1). Catalysed by purine-nucleoside phosphorylase: C5746_25900.
- Guanine => GMP. GMP + Diphosphate <=> Guanine + 5-Phospho-alpha-D-ribose 1-diphosphate (R01229, EC 2.4.2.8). Catalysed by hypoxanthine phosphoribosyltransferase: hpt.
- dGMP <=> dGDP. ATP + dGMP <=> ADP + dGDP (R02090, EC 2.7.4.8). Catalysed by guanylate kinase: C5746_07830, C5746_34925.
- Cytosine => Uracil. Cytosine + H2O <=> Uracil + Ammonia (R00974, EC 3.5.4.1). Catalysed by cytosine/creatinine deaminase: C5746_24545; cytosine/creatinine deaminase: C5746_18205.
- Uracil => UMP. UMP + Diphosphate <=> Uracil + 5-Phospho-alpha-D-ribose 1-diphosphate (R00966, EC 2.4.2.9). Catalysed by uracil phosphoribosyltransferase: C5746_21505; pyrimidine operon attenuation protein / uracil phosphoribosyltransferase: C5746_07875.
- UMP => Uridine. UMP + H2O <=> Uridine + Orthophosphate (R00963, EC 3.1.3.5). Catalysed by 5'-nucleotidase: C5746_09030; 5'-nucleotidase: C5746_15355.
- Uridine => UMP. ATP + Uridine <=> ADP + UMP (R00964, EC 2.7.1.48). Catalysed by uridine kinase: C5746_25830.
- Uridine => UMP. GTP + Uridine <=> GDP + UMP (R00968, EC 2.7.1.48). Catalysed by uridine kinase: C5746_25830.
- Uridine => Uracil. Uridine + H2O <=> Uracil + D-Ribose (R01080, EC 3.2.2.3). Catalysed by inosine/uridine nucleosidase: rihB (C5746_34880).
- CMP => Cytidine. CMP + H2O <=> Cytidine + Orthophosphate (R00511, EC 3.1.3.5). Catalysed by 5'-nucleotidase: C5746_09030; 5'-nucleotidase: C5746_15355.
- Cytidine => CMP. ATP + Cytidine <=> ADP + CMP (R00513, EC 2.7.1.48). Catalysed by uridine kinase: C5746_25830.
- CMP <=> CDP. ATP + CMP <=> ADP + CDP (R00512, EC 2.7.4.25). Catalysed by CMP/dCMP kinase: C5746_09585.
- Cytidine => CMP. GTP + Cytidine <=> GDP + CMP (R00517, EC 2.7.1.48). Catalysed by uridine kinase: C5746_25830.
- Cytidine => Uridine. Cytidine + H2O <=> Uridine + Ammonia (R01878, EC 3.5.4.5). Catalysed by cytidine deaminase: C5746_25730.
- dUMP => dUDP. ATP + dUMP <=> ADP + dUDP (R02098, EC 2.7.4.9). Catalysed by dTMP kinase: tmk.
- dUMP => Deoxyuridine. dUMP + H2O <=> Deoxyuridine + Orthophosphate (R02102, EC 3.1.3.5). Catalysed by 5'-nucleotidase: C5746_09030; 5'-nucleotidase: C5746_15355.
- Deoxyuridine => dUMP. ATP + Deoxyuridine <=> ADP + dUMP (R02099, EC 2.7.1.21). Catalysed by thymidine kinase: C5746_31010.
- dCMP => Deoxycytidine. dCMP + H2O <=> Deoxycytidine + Orthophosphate (R01664, EC 3.1.3.5). Catalysed by 5'-nucleotidase: C5746_09030; 5'-nucleotidase: C5746_15355.
- dCMP <=> dCDP. ATP + dCMP <=> ADP + dCDP (R01665, EC 2.7.4.25). Catalysed by CMP/dCMP kinase: C5746_09585.
- Deoxycytidine => Deoxyuridine. Deoxycytidine + H2O <=> Deoxyuridine + Ammonia (R02485, EC 3.5.4.5). Catalysed by cytidine deaminase: C5746_25730.
- dCTP => dUTP. dCTP + H2O <=> dUTP + Ammonia (R02325, EC 3.5.4.13). Catalysed by dCTP deaminase: C5746_19730.
- dTMP => Thymidine. dTMP + H2O <=> Thymidine + Orthophosphate (R01569, EC 3.1.3.5). Catalysed by 5'-nucleotidase: C5746_09030; 5'-nucleotidase: C5746_15355.
- Thymidine => dTMP. ATP + Thymidine <=> ADP + dTMP (R01567, EC 2.7.1.21). Catalysed by thymidine kinase: C5746_31010.
- Thymidine <=> Thymine. Thymidine + Orthophosphate <=> Thymine + 2-Deoxy-D-ribose 1-phosphate (R01570, EC 2.4.2.4). Catalysed by thymidine phosphorylase: C5746_25735.
- Inosine => Hypoxanthine. Inosine + H2O <=> Hypoxanthine + D-Ribose (R01770, EC 3.2.2.2). Catalysed by inosine/uridine nucleosidase: rihB.
- Adenosine <=> AMP. ATP + Adenosine <=> ADP + AMP (R00185, EC 2.7.1.20). Catalysed by adenosine kinase: C5746_11790.
- Adenosine <=> Adenine. Adenosine + Orthophosphate <=> Adenine + alpha-D-Ribose 1-phosphate (R01561, EC 2.4.2.1). Catalysed by purine-nucleoside phosphorylase: C5746_25900; purine-nucleoside/S-methyl-5'-thioadenosine phosphorylase / adenosine deaminase: pgeF.
- Xanthine => Xanthosine 5'-phosphate. Xanthosine 5'-phosphate + Diphosphate <=> Xanthine + 5-Phospho-alpha-D-ribose 1-diphosphate (R02142, EC 2.4.2.8). Catalysed by hypoxanthine phosphoribosyltransferase: hpt.
- Xanthosine 5'-phosphate => Xanthosine. Xanthosine 5'-phosphate + H2O <=> Xanthosine + Orthophosphate (R02719, EC 3.1.3.5). Catalysed by 5'-nucleotidase: C5746_09030; 5'-nucleotidase: C5746_15355.
- Xanthosine <=> Xanthine. Xanthosine + Orthophosphate <=> Xanthine + alpha-D-Ribose 1-phosphate (R02297, EC 2.4.2.1). Catalysed by purine-nucleoside phosphorylase: C5746_25900.
- ATP => ADP. ATP + H2O <=> ADP + Orthophosphate (R00086, EC 3.6.1.15). Catalysed by nucleoside-triphosphatase: C5746_06025.
- XTP => Xanthosine 5'-phosphate. XTP + H2O <=> Xanthosine 5'-phosphate + Diphosphate (R02720, EC 3.6.1.66). Catalysed by XTP/dITP diphosphohydrolase: rdgB (C5746_15740).
- dIDP <=> dITP. ATP + dIDP <=> ADP + dITP (R03530, EC 2.7.4.6). Catalysed by nucleoside-diphosphate kinase: C5746_14055.
- dITP => 2'-Deoxyinosine 5'-phosphate. dITP + H2O <=> 2'-Deoxyinosine 5'-phosphate + Diphosphate (R03531, EC 3.6.1.66). Catalysed by XTP/dITP diphosphohydrolase: rdgB.
- 2'-Deoxyinosine 5'-phosphate => Deoxyinosine. 2'-Deoxyinosine 5'-phosphate + H2O <=> Deoxyinosine + Orthophosphate (R12958, EC 3.1.3.5). Catalysed by 5'-nucleotidase: C5746_09030; 5'-nucleotidase: C5746_15355.
- Deoxyinosine <=> Hypoxanthine. Deoxyinosine + Orthophosphate <=> Hypoxanthine + 2-Deoxy-D-ribose 1-phosphate (R02748, EC 2.4.2.1). Catalysed by purine-nucleoside phosphorylase: C5746_25900.
- IDP <=> ITP. ATP + IDP <=> ADP + ITP (R00722, EC 2.7.4.6). Catalysed by nucleoside-diphosphate kinase: C5746_14055.
- dAMP <=> dADP. ATP + dAMP <=> ADP + dADP (R01547, EC 2.7.4.3). Catalysed by adenylate kinase: C5746_24850.
- dAMP => Deoxyadenosine. dAMP + H2O <=> Deoxyadenosine + Orthophosphate (R02088, EC 3.1.3.5). Catalysed by 5'-nucleotidase: C5746_09030; 5'-nucleotidase: C5746_15355.
- Deoxyadenosine => Deoxyinosine. Deoxyadenosine + H2O <=> Deoxyinosine + Ammonia (R02556, EC 3.5.4.4). Catalysed by adenosine deaminase: add, C5746_22975, C5746_25790.
- Deoxyadenosine <=> Adenine. Deoxyadenosine + Orthophosphate <=> Adenine + 2-Deoxy-D-ribose 1-phosphate (R02557, EC 2.4.2.1). Catalysed by purine-nucleoside phosphorylase: C5746_25900.

## Modules complete in this genome
- Adenine ribonucleotide biosynthesis, IMP => ADP,ATP (M00049)
- Guanine ribonucleotide biosynthesis, IMP => GDP,GTP (M00050)
- Pyrimidine ribonucleotide biosynthesis, UMP => UDP/UTP,CDP/CTP (M00052)
- Deoxyribonucleotide biosynthesis, ADP/GDP/CDP/UDP => dATP/dGTP/dCTP/dUTP (M00053)
- Pyrimidine deoxyribonucleotide biosynthesis, UDP => dTTP (M00938)
- Adenine ribonucleotide degradation, AMP => Urate (M00958)
